One subsystem of Path2Models BMID000000140444, a genome-scale metabolic model of Haloterrigena turkmenica (strain ATCC 51198 / DSM 5511 / NCIMB 13204 / VKM B-1734): 8 reactions and 40 genes.
The model assigns no subsystems; reactions are grouped by the KEGG pathway of their KEGG reaction, so a group may be only a fragment of its pathway. Arrows are two-way because the pipeline did not curate directions.

1. Acetyl-CoA:acetyl-CoA C-acetyltransferase, EC 2.3.1.16, 2.3.1.9
   CoA + acetoacetyl-CoA(4-) <=> 2 acetyl-CoA(4-)  (intracellular)
   Genes: HTUR_RS04440 [Htur_0896] or HTUR_RS08395 [Htur_1711] or HTUR_RS09480 [Htur_1926] or HTUR_RS11565 [Htur_2345] or HTUR_RS18645 [Htur_3781] or HTUR_RS18670 [Htur_3786] or HTUR_RS20565 [Htur_4195] or HTUR_RS21625 [Htur_4421] or HTUR_RS24355 [Htur_5165]

2. Glutaryl-CoA:(acceptor) 2,3-oxidoreductase (decarboxylating), EC 1.3.8.6, 1.3.99.7
   CO(2) + crotonoyl-CoA(4-) + a reduced electron-transfer flavoprotein <=> Electron-transferring flavoprotein + glutaryl-CoA(5-)  (intracellular)
   Genes: HTUR_RS02515 [Htur_0502]

3. L-lysine,NADPH:oxygen oxidoreductase (6-hydroxylating), EC 1.14.13.59
   H2O + N(6)-hydroxy-L-lysine zwitterion + NADP(+) <=> dioxygen + NADPH + L-lysinium(1+)  (intracellular)
   Genes: HTUR_RS01060 [Htur_0217] or MetaCyc_GH7B_217_MONOMER

4. (S)-3-Hydroxybutanoyl-CoA hydro-lyase, EC 4.2.1.-, 4.2.1.116, 4.2.1.17, 4.2.1.55
   H2O + crotonoyl-CoA(4-) <=> (S)-3-hydroxybutanoyl-CoA(4-)  (intracellular)
   Genes: HTUR_RS14330 [Htur_2902] or MetaCyc_GH7B_5168_MONOMER or MetaCyc_GH7B_3852_MONOMER or MetaCyc_GH7B_3868_MONOMER or MetaCyc_GH7B_4228_MONOMER or MetaCyc_GH7B_4234_MONOMER or MetaCyc_GH7B_4251_MONOMER or MetaCyc_GH7B_4252_MONOMER or MetaCyc_GH7B_4255_MONOMER or MetaCyc_GH7B_486_MONOMER or MetaCyc_GH7B_1334_MONOMER or MetaCyc_GH7B_1640_MONOMER or MetaCyc_GH7B_1688_MONOMER or MetaCyc_GH7B_2389_MONOMER

5. (S)-3-Hydroxybutanoyl-CoA:NAD+ oxidoreductase, EC 1.1.1.157, 1.1.1.211, 1.1.1.35
   H(+) + NADH(2-) + acetoacetyl-CoA(4-) <=> (S)-3-hydroxybutanoyl-CoA(4-) + NAD(+)  (intracellular)
   Genes: HTUR_RS02525 [Htur_0504] or HTUR_RS04550 [Htur_0918] or HTUR_RS05785 [Htur_1169] or HTUR_RS20540 [Htur_4191] or HTUR_RS21380 [Htur_4371] or HTUR_RS14330 [Htur_2902]

6. 4-Trimethylammoniobutanal:NAD+ 1-oxidoreductase, EC 1.2.1.3, 1.2.1.47
   H2O + NAD(+) + 4-trimethylammoniobutanal <=> 2 H(+) + NADH(2-) + 4-(trimethylammonio)butanoate  (intracellular)
   Genes: HTUR_RS02495 [Htur_0498] or HTUR_RS02640 [Htur_0525] or HTUR_RS19750 [Htur_4012] or xacF [Htur_4209] or xacF [Htur_4431] or xacF [Htur_4482]

7. Butanoyl-CoA:(acceptor) 2,3-oxidoreductase, EC 1.3.1.44, 1.3.8.1, 1.3.99.2
   H(+) + NADH(2-) + crotonoyl-CoA(4-) <=> butanoyl-CoA + NAD(+)  (intracellular)
   Genes: HTUR_RS00045 [Htur_0010] or HTUR_RS02520 [Htur_0503] or HTUR_RS04670 [Htur_0944]

8. N6-(L-1,3-Dicarboxypropyl)-L-lysine:NAD+ oxidoreductase, EC 1.5.1.9
   H2O + L-saccharopine + NAD(+) <=> H(+) + NADH(2-) + allysine zwitterion + L-glutamate  (intracellular)
   Genes: MetaCyc_GH7B_1388_MONOMER or MetaCyc_GH7B_3699_MONOMER

Subsystem: Lysine degradation